Organism: Bos taurus
Category: Metabolic

## Description
A triglyceride (TG, triacylglycerol, TAG, or triacylglyceride) is an ester derived from glycerol and three fatty acids. Triglycerides are the main constituents of body fat in humans and other animals, as well as vegetable fat. They are also present in the blood to enable the bidirectional transference of adipose fat and blood glucose from the liver, and are a major component of human skin oils (Wikipedia). De novo biosynthesis of triglycerides is also known as the phosphatidic acid pathway, and it is mainly associated with the liver and adipose tissue. All membrane-localized enzymes are coloured dark green in the image. First, dihydroxyacetone phosphate (or glycerone phosphate) from glycolysis is used by the cytosolic enzyme glycerol-3-phosphate dehydrogenase [NAD(+)] to synthesize sn-glycerol 3-phosphate. Second, the mitochondrial outer membrane enzyme glycerol-3-phosphate acyltransferase esterifies an acyl-group to the sn-1 position of sn-glycerol 3-phosphate to form 1-acyl-sn-glycerol 3-phosphate (lysophosphatidic acid or LPA). The next three steps are localized to the endoplasmic reticulum membrane. The enzyme 1-acyl-sn-glycerol-3-phosphate acyltransferase converts LPA into phosphatidic acid (1,2-diacyl-sn-glycerol 3-phosphate) by esterifying an acyl-group to the sn-2 position of the glycerol backbone. Next, magnesium-dependent phosphatidate phosphatase catalyzes the conversion of phosphatidic acid into diacylglycerol. Last, the enzyme diacylglycerol O-acyltransferase synthesizes triacylglycerol from diacylglycerol and a fatty acyl-CoA.

## Reactions and transport
1. NADH + Dihydroxyacetone phosphate + Hydrogen Ion => NAD + Glycerol 3-phosphate; enzyme: Glycerol-3-phosphate dehydrogenase [NAD(+)], cytoplasmic (GPD1)
2. Meadoyl-CoA + Glycerol 3-phosphate => Coenzyme A + LPA(20:3(5Z,8Z,11Z)/0:0); enzyme: Dihydroxyacetone phosphate acyltransferase (GNPAT)
3. Transport: LPA(20:3(5Z,8Z,11Z)/0:0) [Mitochondrial Outer Membrane] => LPA(20:3(5Z,8Z,11Z)/0:0) [Endoplasmic Reticulum Membrane]
4. Eicosapentaenoyl-CoA + LPA(20:3(5Z,8Z,11Z)/0:0) => Coenzyme A + PA(20:3(5Z,8Z,11Z)/20:5(5Z,8Z,11Z,14Z,17Z)); enzyme: 1-acyl-sn-glycerol-3-phosphate acyltransferase alpha (AGPAT1)
5. Water + PA(20:3(5Z,8Z,11Z)/20:5(5Z,8Z,11Z,14Z,17Z)) => DG(20:3(5Z,8Z,11Z)/20:5(5Z,8Z,11Z,14Z,17Z)/0:0) + Phosphate; enzyme: Lipin 1 (LPIN1)
6. Nervonoyl-CoA + DG(20:3(5Z,8Z,11Z)/20:5(5Z,8Z,11Z,14Z,17Z)/0:0) => Coenzyme A + TG(20:3(5Z,8Z,11Z)/20:5(5Z,8Z,11Z,14Z,17Z)/24:1(15Z)); enzyme: Diacylglycerol O-acyltransferase 1 (DGAT1)

## Linked pathways
Glycolysis via Dihydroxyacetone phosphate

## Proteins
Glycerol-3-phosphate dehydrogenase [NAD(+)], cytoplasmic (GPD1, Q5EA88); Dihydroxyacetone phosphate acyltransferase (GNPAT, A4IF87); Lipin 1 (LPIN1, E1BPE8); Diacylglycerol O-acyltransferase 1 (DGAT1, Q8MK44); 1-acyl-sn-glycerol-3-phosphate acyltransferase alpha (AGPAT1, Q95JH2)

## Metabolites
Coenzyme A; DG(20:3(5Z,8Z,11Z)/20:5(5Z,8Z,11Z,14Z,17Z)/0:0); Dihydroxyacetone phosphate; Eicosapentaenoyl-CoA; Glycerol 3-phosphate; Hydrogen Ion; LPA(20:3(5Z,8Z,11Z)/0:0); Meadoyl-CoA; NAD; NADH; Nervonoyl-CoA; PA(20:3(5Z,8Z,11Z)/20:5(5Z,8Z,11Z,14Z,17Z)); Phosphate; TG(20:3(5Z,8Z,11Z)/20:5(5Z,8Z,11Z,14Z,17Z)/24:1(15Z)); Water

Pathway: De Novo Triacylglycerol Biosynthesis TG(20:3(5Z,8Z,11Z)/20:5(5Z,8Z,11Z,14Z,17Z)/24:1(15Z)) (SMP0076650, PW077666)